585529.3 (emmamglass/ProbioticsAndWomensHealth): Cysteine and methionine metabolism
Organism: Corynebacterium genitalium ATCC 33030
20 reactions and 19 genes.
The model file names no subsystems; reactions are grouped by the subsystem or pathway that their identifiers have in BiGG, VMH, KEGG or MetaCyc, so a group may be only a fragment of its pathway.
Gene identifiers with a prefix, such as crd:CRES_0511, appear to be sequence matches in KEGG and can belong to other species.

1. 3-Mercaptolactate:NAD+ oxidoreductase, EC 1.1.1.27
   3-Mercaptolactate + NAD <-> NADH + H+ + Mercaptopyruvate  (cytosol)
   Genes: crd:CRES_0511

2. 3-Mercaptopyruvate:cyanide sulfurtransferase, EC 2.8.1.2
   Mercaptopyruvate + Sulfite <-> Pyruvate + H2S2O3  (cytosol)
   Genes: csan:E3227_01775 or cuv:CUREI_10070 or bri:FDF13_08965

3. L-Cystine L-Cysteine-Lyase (Deaminating), EC 4.4.1.1, 4.4.1.8
   L-Cystine + H2O <-> Thiocysteine + NH3 + Pyruvate  (cytosol)
   Genes: cmd:B841_09820

4. Homoserine O-Succinyltransferase, EC 2.3.1.46
   Succinyl-CoA + L-Homoserine -> O-Succinyl-L-homoserine + CoA  (cytosol)
   Genes: ssyi:EKG83_28255 or csan:E3227_01920

5. METBALT-RXN, EC 2.5.1.48, 4.3.1.-
   H2O + O-Succinyl-L-homoserine -> NH3 + Succinate + H+ + 2-Oxobutyrate  (cytosol)
   Genes: cii:CIMIT_09450

6. O-Succinylhomoserine (Thiol)-Lyase, EC 2.5.1.48, 4.2.99.9
   L-Cysteine + O-Succinyl-L-homoserine -> Succinate + H+ + (2R)-2-azaniumyl-4-{[(2R)-2-azaniumyl-2-carboxylatoethyl]sulfanyl}butanoate  (cytosol)
   Genes: cii:CIMIT_09450

7. Beta-cystathionase, EC 4.4.1.8
   (2R)-2-azaniumyl-4-{[(2R)-2-azaniumyl-2-carboxylatoethyl]sulfanyl}butanoate + H2O -> NH3 + Pyruvate + Homocysteine  (cytosol)
   Genes: cmd:B841_09820

8. 5-Methyltetrahydropteroyltriglutamate---Homocysteine S-Methyltransferase, EC 2.1.1.14
   Homocysteine + 5-Methyltetrahydropteroyltri-L-glutamate -> L-Methionine + Tetrahydropteroyltri-L-glutamate  (cytosol)
   Genes: cgv:CGLAU_00125

9. Methionine Adenosyltransferase, EC 2.5.1.6
   H2O + ATP + L-Methionine -> Phosphate + PPi + S-Adenosyl-L-methionine + H+  (cytosol)
   Genes: cgv:CGLAU_06805

10. DNA (cytosine-5-)-methyltransferase, EC 2.1.1.37
   DNA cytosine + S-Adenosyl-L-methionine <-> DNA 5-methylcytosine + S-Adenosyl-homocysteine + H+  (cytosol)
   Genes: foh:FORMA_13150 or dsw:QR90_05065

11. ADENOSYLHOMOCYSTEINASE-RXN, EC 3.3.1.1
   H2O + S-Adenosyl-homocysteine <-> Homocysteine + Adenosine  (cytosol)
   Genes: cgv:CGLAU_02845

12. Acetyl-CoA:L-homoserine O-acetyltransferase, EC 2.3.1.31
   Acetyl-CoA + L-Homoserine -> O-Acetyl-L-homoserine + CoA  (cytosol)
   Genes: ssyi:EKG83_28255 or csan:E3227_01920

13. O-Acetyl-L-Homoserine Succinate-Lyase (Adding Cysteine), EC 2.5.1.48
   L-Cysteine + O-Acetyl-L-homoserine -> Acetate + H+ + Cystathionine  (cytosol)
   Genes: cii:CIMIT_09450

14. O-Acetyl-L-Homoserine:Hydrogen Sulfide S-(3-Amino-3-Carboxypropyl)Transferase, EC 2.5.1.49, 4.2.99.10
   H2S + O-Acetyl-L-homoserine -> Acetate + Homocysteine  (cytosol)
   Genes: csan:E3227_01915

15. (R)-2-hydroxyacid:NAD+ oxidoreductase, EC 1.1.1.272, 1.1.1.337
   (2R)-3-Sulfolactate + NAD <-> 3-Sulfopyruvate + NADH + H+  (cytosol)
   Genes: cgv:CGLAU_09775

16. Serine Acetyltransferase, EC 2.3.1.30
   Acetyl-CoA + L-Serine <-> CoA + O-Acetyl-L-serine  (cytosol)
   Genes: cfk:CFRA_09840

17. Cysteine Synthase, EC 2.5.1.47, 2.5.1.65
   H2S + O-Acetyl-L-serine -> Acetate + L-Cysteine  (cytosol)
   Genes: sesp:BN6_39490 or cuv:CUREI_09340

18. L-Cysteine Hydrogen-Sulfide-Lyase (Deaminating; Pyruvate-Forming), EC 4.1.99.1, 4.4.1.1, 4.4.1.28
   H2O + L-Cysteine -> NH3 + Pyruvate + H+ + H2S  (cytosol)
   Genes: cmd:B841_09820

19. Putrescine Aminopropyltransferase, EC 2.5.1.16
   S-Adenosylmethioninamine + Putrescine <-> 5-Methylthioadenosine + Spermidine + H+  (cytosol)
   Genes: tco:Theco_1036

20. S-Adenosylmethioninamine:Spermidine 3-Aminopropyltransferase, EC 2.5.1.16, 2.5.1.22
   Spermine + H+ + 5-Methylthioadenosine <-> Spermidine + S-Adenosylmethioninamine  (cytosol)
   Genes: tco:Theco_1036

Genes: csan:E3227_01775, cuv:CUREI_10070, bri:FDF13_08965, foh:FORMA_13150, dsw:QR90_05065, sesp:BN6_39490, cuv:CUREI_09340, crd:CRES_0511, ssyi:EKG83_28255, csan:E3227_01920, cgv:CGLAU_00125, cgv:CGLAU_06805, cgv:CGLAU_09775, cmd:B841_09820, cii:CIMIT_09450, cgv:CGLAU_02845, tco:Theco_1036, cfk:CFRA_09840, csan:E3227_01915